cir (asaldivar93/cobra): Reactions with no subsystem (part 6 of 8)
Organism: an organism or community that the file does not name
1544 reactions and 3294 genes.

reaction | equation | compartment | EC | gene rule | PMID
_RXN1G_617 | a cis,cis-delta21,39-3-oxo-C58:2-[acp] + Nicotinamide adenine dinucleotide phosphate - reduced + PROTON ⇌ a cis,cis-delta-21,39-3-hydroxy-C58:2-[acyl-carrier-protein] + Nicotinamide adenine dinucleotide phosphate | cytosol | - | G185E-5667 | -
_RXN1G_648 | a cis,cis-delta-21,39-3-hydroxy-C58:2-[acyl-carrier-protein] ⇌ a trans-delta2-cis,cis-delta21,39-C58:3-[acp] + H2O | cytosol | - | G185E-4779 or G185E-4778 | -
_RXN1G_679 | a trans-delta2-cis,cis-delta21,39-C58:3-[acp] + Nicotinamide adenine dinucleotide - reduced + PROTON ⇌ a cis,cis-delta21,39-C58:2-[acp] + Nicotinamide adenine dinucleotide | cytosol | - | G185E-5668 | -
_RXN0_2142 | a (5Z)-3-oxo-dodec-5-enoyl-[acp] + Nicotinamide adenine dinucleotide phosphate - reduced + PROTON ⇌ a (3R)-hydroxy cis delta5-dodecenoyl-[acp] + Nicotinamide adenine dinucleotide phosphate | cytosol | - | EG11318 | -
_RXN0_2144 | a (3R)-hydroxy cis delta5-dodecenoyl-[acp] ⇌ H2O + Trans-D3-cis-D5-dodecenoyl-ACPs | cytosol | - | EG11284 | -
_RXN0_2145 | Trans-D3-cis-D5-dodecenoyl-ACPs + Nicotinamide adenine dinucleotide - reduced + PROTON ⇌ Nicotinamide adenine dinucleotide + Cis-dodec-5-enoyl-[acyl-carrier protein] (n-C12:1) | cytosol | - | EG11528 | -
_RXN_10462 | Acyl-[acyl-carrier protein] + Glycerol 3-phosphate → 1 Acyl sn glycerol 3 phosphate + Acyl carrier protein | cytosol | - | AT1G32200 or HS04350 or EG10740 | -
_2_7_7_39_RXN | PROTON + Glycerol 3-phosphate + CTP ⇌ CDPglycerol + Diphosphate | cytosol | - | BSU35740 or G-44668 or G-44685 | -
_RXN_2902 | Malonate semialdehyde + Coenzyme A + Nicotinamide adenine dinucleotide → Acetyl-CoA + CO2 + Nicotinamide adenine dinucleotide - reduced | cytosol | - | BSU39760 or G-43704 | -
_MALYL_COA_LYASE_RXN | (3S)-3-Carboxy-3-hydroxypropanoyl-CoA ⇌ Glyoxylate + Acetyl-CoA | cytosol | - | G-2882 or G-10359 or G-10372 or G-12545 or G-54992 or G-12554 | -
_2_3_1_89_RXN | Acetyl-CoA + (2S)-2,3,4,5-tetrahydropyridine-2,6-dicarboxylate + H2O → Coenzyme A + N Acetyl L 2 amino 6 oxopimelate | cytosol | - | G-5082 | -
_RXN_8889 | Acetyl-CoA + Gamma-hydroxybutyrate → Acetate + 4-Hydroxybutanoyl-CoA | cytosol | - | G-10254 or G-10270 | -
_RXN_8890 | 4-Hydroxybutanoyl-CoA → Crotonoyl-CoA + H2O | cytosol | - | G-54996 or G-10490 or G-10271 | -
_RXN_10000 | FUUMLYWEEZBCQR-NAGKVERXSA-M + Acetyl-CoA ⇌ PROTON + KCAODEOZHCZEBC-SXTUWYCGSA-L + Coenzyme A | cytosol | - | HP0327 | -
_RXN_10001 | KCAODEOZHCZEBC-SXTUWYCGSA-L + H2O → PROTON + 2,4-Bis(acetamido)-2,4,6-trideoxy-beta-L-altropyranose + UDP | cytosol | - | HP0326B | -
_RXN_10002 | Phosphoenolpyruvate + 2,4-Bis(acetamido)-2,4,6-trideoxy-beta-L-altropyranose + H2O → 5,7-bis(acetylamino)-3,5,7,9-tetradeoxy-L-glycero-alpha-L-manno-non-2-ulopyranosonic acid + Phosphate | cytosol | - | G-11090 | -
_RXN_10003 | 5,7-bis(acetylamino)-3,5,7,9-tetradeoxy-L-glycero-alpha-L-manno-non-2-ulopyranosonic acid + CTP → CMP-5,7-diacetamido-3,5,7,9-tetradeoxy-L-glycero-alpha-L-manno-non-2-ulopyranosonate + Diphosphate | cytosol | - | HP0326 | -
_RXN_12235 | CPD-13163 + Acetyl-CoA ⇌ PROTON + GDP-2,4-diacetamido-2,4,6-trideoxy-alpha-D-glucopyranose(2-) + Coenzyme A | cytosol | - | G-12620 | -
_RXN_12236 | GDP-2,4-diacetamido-2,4,6-trideoxy-alpha-D-glucopyranose(2-) + H2O → 2,4-diacetamido-2,4,6-trideoxy-alpha-D-mannopyranose + GDP + PROTON | cytosol | - | G-12621 | -
_RXN_12238 | 2,4-diacetamido-2,4,6-trideoxy-alpha-D-mannopyranose + Phosphoenolpyruvate + H2O → (6S)-5-acetamido-6-[(1R,2R)-1-acetamido-2-hydroxypropyl]-3,5-dideoxy-alpha-L-threo-hex-2-ulopyranosonate + Phosphate | cytosol | - | G-12622 or G-15417 | -
_RXN_12239 | CTP + (6S)-5-acetamido-6-[(1R,2R)-1-acetamido-2-hydroxypropyl]-3,5-dideoxy-alpha-L-threo-hex-2-ulopyranosonate → CMP-N,N-diacetyllegionaminate + Diphosphate | cytosol | - | G-12623 or G-15418 | -
_RXN_13589 | (2S,3S,4R,5R,6R)-5-(acetylamino)-4-ammonio-6-({[({[(2R,3S,4R,5R)-5-(2,4-dioxo-3,4-dihydropyrimidin-1(2H)-yl)-3,4-dihydroxytetrahydrofuran-2-yl]methoxy}phosphinato)oxy]phosphinato}oxy)-3-hydroxytetrahydro-2H-pyran-2-carboxylate + Acetyl-CoA ⇌ GZLIMKLKXDFTJR-LTMKHLKMSA-N + Coenzyme A + PROTON | cytosol | - | G-15295 | -
_5_1_3_23_RXN | GZLIMKLKXDFTJR-LTMKHLKMSA-N ⇌ GZLIMKLKXDFTJR-ZVWGYSLJSA-N | cytosol | - | G-15296 | -
_RXN_8807 | Succinate + Acetyl-CoA → Succinyl-CoA + Acetate | cytosol | - | G-10131 or G-10253 or G-15976 or G-17807 | -
_5_AMINOLEVULINIC_ACID_SYNTHASE_RXN | PROTON + Glycine + Succinyl-CoA → CO2 + Coenzyme A + 5-Amino-4-oxopentanoate | cytosol | - | G-9025 or G-10074 or HS08311 or HS00424 or G-34494 | -
_RXN_10085 | Succinyl-CoA + 4-Methyl-3-oxoadipate → Succinate + 4-methyl-3-ketoadipyl-CoA | cytosol | - | - | -
_RXN_10086 | 4-methyl-3-ketoadipyl-CoA + Coenzyme A → (2S)-methylsuccinyl-CoA + Acetyl-CoA | cytosol | - | - | -
_TDPFUCACTRANS_RXN | UIVJXHWSIFBBCY-FQLHZTMTSA-M + Acetyl-CoA ⇌ PROTON + YHXQWYBLXUELDA-HYPDDMKDSA-L + Coenzyme A | cytosol | - | EG11455 | -
_RXN0_6512 | 3-oxo-5,6-dehydrosuberyl-CoA + Coenzyme A ⇌ (E)-3,4-dehydroadipoyl-CoA + Acetyl-CoA | cytosol | - | G-12263 or HS00752 or YIL160C or G6718 | -
_RXN0_5055 | Acetyl-CoA + a [carboxyl-carrier protein dimer]-N6-carboxybiotinyl-L-lysine ⇌ Malonyl-CoA + a [biotin carboxyl-carrier-protein dimer]-N6-biotinyl-L-lysine | cytosol | - | HS05598 or HS01211 or G185E-7559 or G185E-6463 or G-10369 or G-10368 or G-10367 or G-15073 or G-15074 or G-10474 or G-10475 or G-10476 or AT2G38040 or ATCG00500 or EG10217 or EG11647 | -
_RXN_10059 | Lignoceroyl-ACPs + Malonyl-CoA + PROTON ⇌ 3-oxo-cerotoyl-ACPs + Coenzyme A + CO2 | cytosol | - | G185E-6762 | -
_RXN_10060 | 3-oxo-cerotoyl-ACPs + Nicotinamide adenine dinucleotide phosphate - reduced + PROTON ⇌ R-3-hydroxycerotoyl-ACPs + Nicotinamide adenine dinucleotide phosphate | cytosol | - | G185E-6762 | -
_RXN_10061 | R-3-hydroxycerotoyl-ACPs ⇌ Trans-D2-hexacos-2-enoyl-ACPs + H2O | cytosol | - | G185E-6762 | -
_RXN_10062 | Trans-D2-hexacos-2-enoyl-ACPs + Nicotinamide adenine dinucleotide - reduced + PROTON ⇌ Cerotoyl-ACPs + Nicotinamide adenine dinucleotide | cytosol | - | G185E-6762 | -
_RXN1G_499 | Behenoyl-ACPs + Malonyl-CoA + PROTON ⇌ 3-oxo-lignoceroyl-ACPs + CO2 + Coenzyme A | cytosol | - | G185E-6762 | -
_RXN1G_508 | 3-oxo-lignoceroyl-ACPs + Nicotinamide adenine dinucleotide phosphate - reduced + PROTON ⇌ R-3-hydroxylignoceroyl-ACPs + Nicotinamide adenine dinucleotide phosphate | cytosol | - | G185E-6762 | -
_RXN1G_517 | R-3-hydroxylignoceroyl-ACPs ⇌ a trans-tetracos-2-enoyl-[acp] + H2O | cytosol | - | G185E-6762 | -
_RXN1G_526 | a trans-tetracos-2-enoyl-[acp] + Nicotinamide adenine dinucleotide - reduced + PROTON ⇌ Lignoceroyl-ACPs + Nicotinamide adenine dinucleotide | cytosol | - | G185E-6762 | -
_RXN1G_445 | Arachidoyl-ACPs + Malonyl-CoA + PROTON ⇌ 3-oxo-behenoyl-ACPs + CO2 + Coenzyme A | cytosol | - | G185E-6762 | -
_RXN1G_469 | 3-oxo-behenoyl-ACPs + Nicotinamide adenine dinucleotide phosphate - reduced + PROTON ⇌ R-3-hydroxybehenoyl-ACPs + Nicotinamide adenine dinucleotide phosphate | cytosol | - | G185E-6762 | -
_RXN1G_363 | R-3-hydroxybehenoyl-ACPs ⇌ a trans-docos-2-enoyl-[acp] + H2O | cytosol | - | G185E-4778 or G185E-4777 or G185E-6762 | -
_RXN1G_30 | a trans-docos-2-enoyl-[acp] ⇌ a cis-docos-3-enoyl-[acp] | cytosol | - | G185E-5309 or G185E-5308 | -
_RXN1G_488 | a trans-docos-2-enoyl-[acp] + Nicotinamide adenine dinucleotide - reduced + PROTON ⇌ Behenoyl-ACPs + Nicotinamide adenine dinucleotide | cytosol | - | G185E-6762 | -
_RXN1G_368 | Octadecanoyl-ACP (n-C18:0ACP) + Malonyl-CoA + PROTON ⇌ 3-oxo-arachidoyl-ACPs + CO2 + Coenzyme A | cytosol | - | G185E-6762 | -
_RXN1G_349 | 3-oxo-arachidoyl-ACPs + Nicotinamide adenine dinucleotide phosphate - reduced + PROTON ⇌ R-3-hydroxyarachidoyl-ACPs + Nicotinamide adenine dinucleotide phosphate | cytosol | - | G185E-6762 | -
_RXN1G_320 | R-3-hydroxyarachidoyl-ACPs ⇌ a trans-eicos-2-enoyl-[acp] + H2O | cytosol | - | G185E-6762 | -
_RXN1G_395 | a trans-eicos-2-enoyl-[acp] + Nicotinamide adenine dinucleotide - reduced + PROTON ⇌ Arachidoyl-ACPs + Nicotinamide adenine dinucleotide | cytosol | - | G185E-6762 | -
_BIOTIN_CARBOXYL_RXN | a [biotin carboxyl-carrier-protein dimer]-N6-biotinyl-L-lysine + Bicarbonate + ATP → Phosphate + a [carboxyl-carrier protein dimer]-N6-carboxybiotinyl-L-lysine + ADP + PROTON | cytosol | - | HS05598 or HS01211 or G-10369 or G-10368 or G-10367 or G-15076 or G-10474 or G-10475 or G-10476 or AT5G35360 or EG10276 | -
_SERINE_O_ACETTRAN_RXN | L-Serine + Acetyl-CoA ⇌ O-Acetyl-L-serine + Coenzyme A | cytosol | - | AT3G13110 or AT1G55920 or AT5G56760 or G-16007 or EG10187 | -
_ACSERLY_RXN | O-Acetyl-L-serine + Hydrogen sulfide → L-Cysteine + Acetate + PROTON | cytosol | - | AT4G14880 or AT2G43750 or AT3G59760 or G-16008 or G-58359 or EG10193 or EG10192 | -
_RXN_12588 | Unsulfurated-Sulfur-Acceptors + L-Cysteine → L-Alanine + S-sulfanyl-[sulfur acceptor] | cytosol | - | G6906 or G3O-29283 or BSU29590 or HS01304 or G7325 | -
_CYSTEINE__TRNA_LIGASE_RXN | TRNA(Cys) + L-Cysteine + ATP ⇌ L-Cysteinyl-tRNA(Cys) + Diphosphate + AMP | cytosol | - | EG10196 | -
_RXN_2425 | (E)-3,4-dehydroadipoyl-CoA + H2O ⇌ (3S)-3-Hydroxyadipyl-CoA | cytosol | - | G-12264 | -
_RXN0_2044 | (3S)-3-Hydroxyadipyl-CoA + Nicotinamide adenine dinucleotide ⇌ PROTON + 3-Oxoadipyl-CoA + Nicotinamide adenine dinucleotide - reduced | cytosol | - | G6716 | -
_RXN_2424 | 3'-phosphoadenosine 5'-{3-[(3R)-4-({3-[(2-{[(3Z)-5-carboxypent-3-enoyl]sulfanyl}ethyl)amino]-3-oxopropyl}amino)-3-hydroxy-2,2-dimethyl-4-oxobutyl] dihydrogen diphosphate} ⇌ (E)-3,4-dehydroadipoyl-CoA | cytosol | - | - | -
_3_OXOADIPATE_COA_TRANSFERASE_RXN | Succinyl-CoA + 3-Oxoadipate → Succinate + 3-Oxoadipyl-CoA | cytosol | - | G-2291 or G-2290 | -
_RXN0_2382 | L-Serine + Indole → L-Tryptophan + H2O | cytosol | - | G-234 or G-2603 or G-2622 or AT5G54810 or AT5G38530 or EG11025 | -
_RXN_8665 | L-Tryptophan + O2 → L Formylkynurenine | cytosol | - | HS05502 or HS07771 or YJR078W or G-5762 or G-44210 | -
_ARYLFORMAMIDASE_RXN | L Formylkynurenine + H2O → L Kynurenine + Formate + PROTON | cytosol | - | G-5761 or YJL060W or G-11450 or G-44209 | -
_KYNURENINE_3_MONOOXYGENASE_RXN | L Kynurenine + O2 + Nicotinamide adenine dinucleotide phosphate - reduced + PROTON → 3 Hydroxy L kynurenine + H2O + Nicotinamide adenine dinucleotide phosphate | cytosol | - | YBL098W or HS04082 or G-44444 | -
_3_HYDROXY_KYNURENINASE_RXN | 3 Hydroxy L kynurenine + H2O → PROTON + 3 Hydroxyanthranilate + L-Alanine | cytosol | - | YLR231C or G-11454 or HS03952 | -
_1_13_11_6_RXN | 3 Hydroxyanthranilate + O2 → (E,E)-2-amino-3-(3-oxoprop-1-enyl)but-2-enedioate | cytosol | - | YJR025C or G-10161 or HS08749 or G-12004 | -
_AMINO_CARBOXYMUCONATE_SEMIALDEHYDE_RXN | (E,E)-2-amino-3-(3-oxoprop-1-enyl)but-2-enedioate + PROTON → (2Z,4E)-2-amino-6-oxohexa-2,4-dienoate + CO2 | cytosol | - | G-10162 or HS14455 or G-12005 | -
_1_2_1_32_RXN | (2Z,4E)-2-amino-6-oxohexa-2,4-dienoate + Nicotinamide adenine dinucleotide + H2O → 2-Aminomuconate + Nicotinamide adenine dinucleotide - reduced + 2 PROTON | cytosol | - | G-10140 or G-10163 or G-11250 or G-10158 or HS04229 | -
_3_5_99_5_RXN | H2O + 2-Aminomuconate → (3E)-2-oxohex-3-enedioic acid + Ammonia | cytosol | - | G-10164 or G-11251 | -
_RXN_8529 | 2-Hydroxymuconate ⇌ (3E)-2-oxohex-3-enedioic acid | cytosol | - | G-9772 or G-11544 or G-11245 | -
_4_1_1_77_RXN | (3E)-2-oxohex-3-enedioic acid + PROTON → (2Z)-2-hydroxypenta-2,4-dienoic acid + CO2 | cytosol | - | G-9773 or G-10165 or G-11252 or G-11545 or G-11246 | -
_2_OXOPENT_4_ENOATE_HYDRATASE_RXN | (2Z)-2-hydroxypenta-2,4-dienoic acid + H2O → (4S)-4-hydroxy-2-ketopentanoate | cytosol | - | G-2483 or G-519 or G-8867 or G-11247 or G-15004 or M013 | -
_RXN_5721 | (E,E)-2-amino-3-(3-oxoprop-1-enyl)but-2-enedioate → Quinolinate + H2O + PROTON | cytosol | - | - | -
_KYNURENINASE_RXN | L Kynurenine + H2O → PROTON + L-Alanine + Anthranilate | cytosol | - | G-5485 or G-11454 or HS03952 | -
_RXN_10724 | Anthranilate + O2 + Flavin adenine dinucleotide reduced → PROTON + 3 Hydroxyanthranilate + H2O + Flavin adenine dinucleotide oxidized | cytosol | - | G-12003 | -
_TRYPTOPHAN__TRNA_LIGASE_RXN | L-Tryptophan + TRNA(Trp) + ATP ⇌ AMP + Diphosphate + L-Tryptophanyl-tRNA(Trp) | cytosol | - | EG11030 | -
_CHORISMATEMUT_RXN | Chorismate → Prephenate | cytosol | - | G-279 or G-286 or AT3G29200 or AT5G10870 or AT1G69370 or G-12215 or EG11039 or EG10707 | -
_PREPHENATEDEHYDROG_RXN | Prephenate + Nicotinamide adenine dinucleotide → 3-(4-Hydroxyphenyl)pyruvate + CO2 + Nicotinamide adenine dinucleotide - reduced | cytosol | - | G-16085 or EG11039 | -
_4_HYDROXYPHENYLPYRUVATE_DIOXYGENASE_RXN | 3-(4-Hydroxyphenyl)pyruvate + O2 → CO2 + Homogentisate | cytosol | - | G-2326 or G-9316 or G-10608 | -
_HOMOGENTISATE_12_DIOXYGENASE_RXN | O2 + Homogentisate → PROTON + 4 Maleylacetoacetate | cytosol | - | HS03728 or G-9320 or G-9323 | -
_MALEYLACETOACETATE_ISOMERASE_RXN | 4 Maleylacetoacetate ⇌ 4 Fumarylacetoacetate | cytosol | - | HS02114 or G-9327 | -
_FUMARYLACETOACETASE_RXN | H2O + 4 Fumarylacetoacetate → PROTON + Fumarate + Acetoacetate | cytosol | - | G-9329 or HS02536 | -
_RXN_15742 | 4-(beta-D-ribofuranosyl)-N-succinylaminobenzene 5'-phosphate ⇌ (1S)-1-(4-aminophenyl)-1,4-anhydro-5-O-phosphonato-D-ribitol + Fumarate | cytosol | - | G-34506 | -
_RXN_15734 | (1S)-1-(4-aminophenyl)-1,4-anhydro-5-O-phosphonato-D-ribitol + CPD-16954 → CPD-16955 + Diphosphate | cytosol | - | G-11141 | -
_PREPHENATEDEHYDRAT_RXN | PROTON + Prephenate → 2-oxo-3-phenylpropanoate + H2O + CO2 | cytosol | - | G-287 or G-14927 or EG10707 | -
_CHORPYRLY_RXN | Chorismate → 4-Hydroxybenzoate + Pyruvate | cytosol | - | G-17958 or G-34507 or G-44338 or G185E-7203 or G-55295 or G-58116 or G-58118 or EG11369 | -
_RXN_9222 | All-trans-Heptaprenyl diphosphate + 4-Hydroxybenzoate → 3-[(2E,6E,10E,14E,18E,22E)-3,7,11,15,19,23,27-heptamethyloctacosa-2,6,10,14,18,22,26-heptaen-1-yl]-4-hydroxybenzoic acid + Diphosphate | cytosol | - | - | -
_RXN_9223 | PROTON + 3-[(2E,6E,10E,14E,18E,22E)-3,7,11,15,19,23,27-heptamethyloctacosa-2,6,10,14,18,22,26-heptaen-1-yl]-4-hydroxybenzoic acid → 2-[(2E,6E,10E,14E,18E,22E)-3,7,11,15,19,23,27-heptamethyloctacosa-2,6,10,14,18,22,26-heptaen-1-yl]phenol + CO2 | cytosol | - | - | -
_RXN_9224 | 2-[(2E,6E,10E,14E,18E,22E)-3,7,11,15,19,23,27-heptamethyloctacosa-2,6,10,14,18,22,26-heptaen-1-yl]phenol + O2 + Nicotinamide adenine dinucleotide phosphate - reduced + PROTON → 2-heptaprenyl-6-hydroxyphenol + H2O + Nicotinamide adenine dinucleotide phosphate | cytosol | - | - | -
_2_5_1_39_RXN | (2E,6E,10E,14E,18E,22E,26E,30E)-3,7,11,15,19,23,27,31,35-nonamethylhexatriaconta-2,6,10,14,18,22,26,30,34-nonaen-1-yl trihydrogen diphosphate + 4-Hydroxybenzoate → 3-nonaprenyl-4-hydroxybenzoic acid + Diphosphate | cytosol | - | G-10583 or AT4G23660 or G-14898 | -
_RXN_9238 | 3-nonaprenyl-4-hydroxybenzoic acid + PROTON → 2-[(2E,6E,10E,14E,18E,22E,26E,30E)-3,7,11,15,19,23,27,31,35-nonamethylhexatriaconta-2,6,10,14,18,22,26,30,34-nonaen-1-yl]phenol + CO2 | cytosol | - | - | -
_RXN_9239 | 2-[(2E,6E,10E,14E,18E,22E,26E,30E)-3,7,11,15,19,23,27,31,35-nonamethylhexatriaconta-2,6,10,14,18,22,26,30,34-nonaen-1-yl]phenol + O2 + Nicotinamide adenine dinucleotide phosphate - reduced + PROTON → 2-nonaprenyl-6-hydroxyphenol + H2O + Nicotinamide adenine dinucleotide phosphate | cytosol | - | G-55023 | -
_RXN_9230 | All trans Decaprenyl diphosphate + 4-Hydroxybenzoate → 3-Decaprenyl-4-hydroxybenzoate + Diphosphate | cytosol | - | HS10617 or G-55025 or HS04454 | -
_RXN_9231 | PROTON + 3-Decaprenyl-4-hydroxybenzoate → 2-[(2E,6E,10E,14E,18E,22E,26E,30E,34E)-3,7,11,15,19,23,27,31,35,39-decamethyltetraconta-2,6,10,14,18,22,26,30,34,38-decaen-1-yl]phenol + CO2 | cytosol | - | G-55026 | -
_RXN_9232 | 2-[(2E,6E,10E,14E,18E,22E,26E,30E,34E)-3,7,11,15,19,23,27,31,35,39-decamethyltetraconta-2,6,10,14,18,22,26,30,34,38-decaen-1-yl]phenol + O2 + Nicotinamide adenine dinucleotide phosphate - reduced + PROTON → 2-decaprenyl-6-hydroxyphenol + H2O + Nicotinamide adenine dinucleotide phosphate | cytosol | - | G-55029 | -
_4_HYDROXYBENZOATE_3_MONOOXYGENASE_RXN | 4-Hydroxybenzoate + O2 + Nicotinamide adenine dinucleotide phosphate - reduced + PROTON → 3,4-Dihydroxybenzoate + H2O + Nicotinamide adenine dinucleotide phosphate | cytosol | - | G-8966 or G-8990 or G-11258 or G-58114 or G-58121 | -
_PROTOCATECHUATE_45_DIOXYGENASE_RXN | O2 + 3,4-Dihydroxybenzoate → PROTON + (2E,4E)-2-hydroxy-4-(2-oxoethylidene)pent-2-enedioic acid | cytosol | - | G-2262 or G-2261 or G-11551 or G-11552 | -
_R107_RXN | (2E,4E)-2-hydroxy-4-(2-oxoethylidene)pent-2-enedioic acid → 2-hydroxy-2H-pyran-4,6-dicarboxylate | cytosol | - | - | -
_PROTOCATECHUATE_34_DIOXYGENASE_RXN | O2 + 3,4-Dihydroxybenzoate → 2 PROTON + Cis,cis-Butadiene-1,2,4-tricarboxylate | cytosol | - | G-2286 or G-2285 or G-10854 or G-10853 | -
_RXN_8124 | 4-Hydroxybenzoate + 5-Phospho-alpha-D-ribose 1-diphosphate + PROTON ⇌ (1S)-1,4-anhydro-1-(4-hydroxyphenyl)-5-O-phosphonato-D-ribitol + CO2 + Diphosphate | cytosol | - | G-11117 | -
_RXN_15741 | (1S)-1,4-anhydro-1-(4-hydroxyphenyl)-5-O-phosphonato-D-ribitol + 1-deoxy-1-(N6-lysino)-D-fructose + ATP ⇌ 4-(beta-D-ribofuranosyl)-N-succinylaminobenzene 5'-phosphate + ADP + Phosphate + 2 PROTON | cytosol | - | G-34505 | -
_RXN_8771 | Reduced FMN + O2 ⇌ 5,6-Dimethylbenzimidazole + D-Erythrose 4-phosphate + 2,4,5,6-pyrimidinetetrol | cytosol | - | G-10023 | -
_FRUCTOSE_6_PHOSPHATE_PHOSPHOKETOLASE_RXN | Phosphate + Beta-D-Fructose 6-phosphate → H2O + D-Erythrose 4-phosphate + Acetyl phosphate | cytosol | - | G-9716 or G-9717 or G-9941 | -
_MANNPISOM_RXN | Beta-D-Fructose 6-phosphate ⇌ D-mannopyranose 6-phosphate | cytosol | - | G-10181 or G-10182 or G-58750 or EG10566 | -
_PHOSMANMUT_RXN | D-mannopyranose 6-phosphate ⇌ 1-O-phosphono-alpha-D-mannopyranose | cytosol | - | G-151 or G-10180 or AT2G45790 or G-43921 or EG10162 | -
_2_7_7_13_RXN | PROTON + 1-O-phosphono-alpha-D-mannopyranose + GTP ⇌ GDP-D-mannose + Diphosphate | cytosol | - | AT2G39770 or G-10182 or G-10184 or G-10181 or EG10161 | -
_GDPMANDEHYDRA_RXN | GDP-D-mannose → GDP-4-dehydro-6-deoxy-D-mannose + H2O | cytosol | - | AT3G51160 or G-9848 or G-9852 or G-10340 or G-10345 or G-43700 or EG11787 | -
_FCLEPIM_RXN | GDP-4-dehydro-6-deoxy-D-mannose ⇌ GDP-4-dehydro-beta-L-fucose | cytosol | - | AT1G73250 or EG11788 | -
_FCLREDUCT_RXN | GDP-4-dehydro-beta-L-fucose + Nicotinamide adenine dinucleotide phosphate - reduced + PROTON ⇌ GDP-beta-L-fucose + Nicotinamide adenine dinucleotide phosphate | cytosol | - | AT1G73250 or EG11788 | -
_GDP_6_DEOXY_D_TALOSE_4_DEHYDROGENASE_RXN | GDP-4-dehydro-6-deoxy-D-mannose + Nicotinamide adenine dinucleotide - reduced + PROTON ⇌ GDP-6-deoxy-D-talose + Nicotinamide adenine dinucleotide | cytosol | - | G-10341 | -
_GDP_4_DEHYDRO_D_RHAMNOSE_REDUCTASE_RXN | GDP-4-dehydro-6-deoxy-D-mannose + Nicotinamide adenine dinucleotide - reduced + PROTON ⇌ GDP-6-deoxy-D-mannose + Nicotinamide adenine dinucleotide | cytosol | - | G-9851 or G-9853 | -
_BM_Carbohydrates | 2e-06 GDP-D-mannose + 0.000448 Glycogen + 2.6e-05 Sucrose → Carbohydrates | cytosol | - | - | -
_RXN_15202 | Phosphate + Short-Mannan ⇌ 1-O-phosphono-alpha-D-mannopyranose | cytosol | - | G-18007 | -
_RXN_12977 | (Glc)1 (Man)1 + Phosphate ⇌ D-Glucose + 1-O-phosphono-alpha-D-mannopyranose | cytosol | - | G-18005 or G-18006 | -
_GLUCOKIN_RXN | D-Glucose + ATP → D-Glucose 6-phosphate + ADP + PROTON | cytosol | - | G-4481 or G-4581 or HS02935 or YCL040W or G-14845 or G-4621 or HS08136 or HS08399 or HS08548 or G-9868 or AT2G19860 or AT4G29130 or EG12957 | -
_PHOSPHOGLUCMUT_RXN | 1-O-phosphono-alpha-D-glucopyranose ⇌ D-Glucose 6-phosphate | cytosol | - | EG12144 or G185E-7330 or G-43921 or G-12038 or YKL127W or YMR105C or AT5G51820 or HS09924 or HS01335 or G-4642 or G-4541 or G-1241 or G-80688 | -
_GLU6PDEHYDROG_RXN | D-Glucose 6-phosphate + Nicotinamide adenine dinucleotide phosphate → 6-phospho-D-glucono-1,5-lactone + Nicotinamide adenine dinucleotide phosphate - reduced + PROTON | cytosol | - | G-9944 or YNL241C or HS08467 or G-3206 or EG11221 | -
_6PGLUCONOLACT_RXN | 6-phospho-D-glucono-1,5-lactone + H2O → PROTON + 6-Phospho-D-gluconate | cytosol | - | AT5G24400 or HS05370 or HS00614 or G6397 | -
_RXN_3341 | 6-Phospho-D-gluconate + Nicotinamide adenine dinucleotide → D-Ribulose 5-phosphate + CO2 + Nicotinamide adenine dinucleotide - reduced | cytosol | - | G-3221 or G-9942 | -
_RIBULP3EPIM_RXN | D-Xylulose 5-phosphate ⇌ D-Ribulose 5-phosphate | cytosol | - | G-394 or G-164 or G-7583 or M004 | -
_DARAB5PISOM_RXN | D-Ribulose 5-phosphate ⇌ D-Arabinose 5-phosphate | cytosol | - | AT3G54690 or EG10973 or G7662 | -
_RXN_16804 | D-Arabinose 5-phosphate ⇌ 5-O-phosphonato-D-arabinofuranose | cytosol | - | - | -
_KDO_8PSYNTH_RXN | 5-O-phosphonato-D-arabinofuranose + H2O + Phosphoenolpyruvate → 3-deoxy-8-O-phosphono-alpha-D-manno-oct-2-ulopyranosonic acid + Phosphate | cytosol | - | AT1G79500 or EG10518 | -
_KDO_8PPHOSPHAT_RXN | 3-deoxy-8-O-phosphono-alpha-D-manno-oct-2-ulopyranosonic acid + H2O → 3-Deoxy-D-manno-2-octulosonate + Phosphate | cytosol | - | GCQ7-3299 | -
_DIOHBUTANONEPSYN_RXN | D-Ribulose 5-phosphate → PROTON + Formate + 3,4-dihydroxy-2-butanone 4-phosphate | cytosol | - | G-11172 or G-11178 or AT5G64300 or EG10465 | -
_LUMAZINESYN_RXN | 4-(1-D-Ribitylamino)-5-aminouracil + 3,4-dihydroxy-2-butanone 4-phosphate → 6,7-Dimethyl-8-(1-D-ribityl)lumazine + PROTON + Phosphate + 2 H2O | cytosol | - | YOL143C or G-11173 or G-11176 or AT2G44050 or EG11322 | -
_RIBOFLAVIN_SYN_RXN | 2 6,7-Dimethyl-8-(1-D-ribityl)lumazine + PROTON → 4-(1-D-Ribitylamino)-5-aminouracil + Riboflavin | cytosol | - | YBR256C or G-11171 or G-11175 or AT2G20690 or EG11406 | -
_RIBOFLAVINKIN_RXN | Riboflavin + ATP ⇌ FMN + ADP + PROTON | cytosol | - | YDR236C or G-11174 or AT4G21470 or HS05938 or EG11079 | -
_FADSYN_RXN | FMN + ATP + PROTON ⇌ Flavin adenine dinucleotide oxidized + Diphosphate | cytosol | - | YDL045C or G-11174 or AT4G21470 or HS08520 or G-12754 or EG11079 | -
_FMNREDUCT_RXN | FMN + Nicotinamide adenine dinucleotide - reduced + 2 PROTON ⇌ Reduced FMN + Nicotinamide adenine dinucleotide | cytosol | - | G-10077 or G-14969 or EG10334 | -
_PGLUCONDEHYDRAT_RXN | 6-Phospho-D-gluconate → 2-Dehydro-3-deoxy-D-gluconate 6-phosphate + H2O | cytosol | - | EG10257 | -
_KDPGALDOL_RXN | 2-Dehydro-3-deoxy-D-gluconate 6-phosphate → Glyceraldehyde 3-phosphate + Pyruvate | cytosol | - | G-3765 or G-3788 or G-12014 or G-17632 or G-44178 or EG10256 | -
_RXN_9952 | 6-Phospho-D-gluconate + Nicotinamide adenine dinucleotide phosphate → D-Ribulose 5-phosphate + CO2 + Nicotinamide adenine dinucleotide phosphate - reduced | cytosol | - | G-5301 or HS06949 or EG10411 | -
_MANNKIN_RXN | D-Mannose + ATP ⇌ D-mannopyranose 6-phosphate + ADP + PROTON | cytosol | - | G-9868 or EG11288 | -
_SUCROSE_PHOSPHATE_SYNTHASE_RXN | UDPglucose + Beta-D-Fructose 6-phosphate → 6-O-Phosphonosucrose + UDP + PROTON | cytosol | - | G-17675 or G-17674 or G-17673 | -
_SUCROSE_PHOSPHATASE_RXN | 6-O-Phosphonosucrose + H2O → Sucrose + Phosphate | cytosol | - | G-17676 or G-17673 | -
_SUCROSE_SYNTHASE_RXN | Sucrose + UDP + PROTON → UDPglucose + Beta-D-fructose | cytosol | - | G-6862 or AT1G73370 or AT3G43190 or AT4G02280 or AT5G20830 or AT5G37180 or AT5G49190 | -
_FRUCTOKINASE_RXN | Beta-D-fructose + ATP → PROTON + Beta-D-Fructose 6-phosphate + ADP | cytosol | - | G-9681 or G-9695 or G-9704 or AT4G29130 or G-9868 or G-9932 or EG11288 | -
_GLUCOSAMINE_6_P_DEAMIN_RXN | 2-amino-2-deoxy-6-O-phosphono-alpha-D-glucopyranose + H2O ⇌ Beta-D-Fructose 6-phosphate + Ammonia | cytosol | - | G-9983 or G-10030 or G-14623 or EG10633 | -
_MANNPDEHYDROG_RXN | D-Mannitol 1-phosphate + Nicotinamide adenine dinucleotide ⇌ PROTON + Beta-D-Fructose 6-phosphate + Nicotinamide adenine dinucleotide - reduced | cytosol | - | G-155 or G-9978 or G-12075 or EG10616 | -
_GLUC1PURIDYLTRANS_RXN | UDPglucose + Diphosphate ⇌ 1-O-phosphono-alpha-D-glucopyranose + UTP + PROTON | cytosol | - | G-146 or AT3G03250 or BSU35670 or G-8664 or HS10006 or MGI:2183447 or AT5G52560 or YKL035W or G-12068 or AT2G35020 or G-43855 or G-44003 or G-44701 or EG11319 | -
_GLUCOSE_1_PHOSPHAT_RXN | H2O + 1-O-phosphono-alpha-D-glucopyranose → Phosphate + D-Glucose | cytosol | - | EG10033 or EG11850 | -
_RXN_21092 | CPD0-1027 + Phosphate ⇌ Amylotriose + 1-O-phosphono-alpha-D-glucopyranose | cytosol | - | EG10560 | -
_GLUC1PADENYLTRANS_RXN | PROTON + 1-O-phosphono-alpha-D-glucopyranose + ATP → ADPglucose + Diphosphate | cytosol | - | G-1243 or G-1242 or G-1302 or G-1301 or GIO2-1211 or GIO2-230 or G185E-5383 or G-55148 or EG10379 | -
_GLYCOGENSYN_RXN | ADPglucose ⇌ 1,4-alpha-D-glucan + ADP | cytosol | - | G-1321 or G-1322 or GIO2-1735 or AT5G24300 or EG10377 | -
_GLYCOGEN_BRANCH_RXN | 1,4-alpha-D-glucan → Glycogen | cytosol | - | EG10378 | -
_GLYCOPHOSPHORYL_RXN | Glycogen + Phosphate → CPD0-971 + 1-O-phosphono-alpha-D-glucopyranose | cytosol | - | YPR160W or G-14902 or HS02178 or HS02099 or HS00949 or EG10380 | - Closed in the default model.
_RXN0_5146 | CPD0-971 + H2O → Maltotetraose + CPD0-1027 | cytosol | - | EG10381 | -
_RXN_9024 | CPD0-1027 + H2O → D-Glucose | cytosol | - | YIL099W | -
_RXN_9025 | CPD0-1027 + Phosphate → 1-O-phosphono-alpha-D-glucopyranose | cytosol | - | YPR160W or HS02178 or HS02099 or HS00949 | -
_GALACTURIDYLYLTRANS_RXN | UDPglucose + Alpha-D-Galactose 1-phosphate ⇌ HSCJRCZFDFQWRP-ABVWGUQPSA-L + 1-O-phosphono-alpha-D-glucopyranose | cytosol | - | G-12067 or HS06274 or EG10366 | -
_UDPGLUCEPIM_RXN | HSCJRCZFDFQWRP-ABVWGUQPSA-L ⇌ UDPglucose | cytosol | - | G-4662 or AT1G12780 or BSU38860 or HS04117 or G-43852 or G-43853 or G185E-7913 or EG10362 | -
_UGD_RXN | UDPglucose + 2 Nicotinamide adenine dinucleotide + H2O ⇌ 2 Nicotinamide adenine dinucleotide - reduced + 3 PROTON + UDP-D-glucuronate | cytosol | - | G-8608 or MGI:1306785 or G-17652 or G-44002 or BSU35580 or G7091 | -
_RXN0_1861 | UDP-D-glucuronate + Nicotinamide adenine dinucleotide → UDP-4-keto-pyranose + CO2 + Nicotinamide adenine dinucleotide - reduced | cytosol | - | G7168 | -
_UDP_GLUCURONATE_4_EPIMERASE_RXN | UDP-D-glucuronate ⇌ UDPgalacturonate | cytosol | - | AT2G45310 or G-17651 | -
_RXN0_5182 | Maltotetraose + Phosphate → Amylotriose + 1-O-phosphono-alpha-D-glucopyranose | cytosol | - | EG10560 | -
_RXN0_5183 | Amylotriose + H2O → Maltose + D-Glucose | cytosol | - | EG10565 | -
_AMYLOMALT_RXN | Amylotriose + Maltose → Maltotetraose + D-Glucose | cytosol | - | AT5G64860 or G-1591 or AT2G40840 or EG10561 | -
_RXN_12193 | Maltose + Linear maltodextrin → D-Glucose | cytosol | - | G-12578 | -
_RXN_19947 | CPD0-971 → CPD0-1027 | cytosol | - | HS08717 or YPR184W | -
_UDPKIN_RXN | UDP + ATP ⇌ UTP + ADP | cytosol | - | HS04463 or HS00300 or AT4G09320 or YKL067W or EG10650 or EG10032 | -
_BM_RNA | 4.13333e-05 ATP + 6.75257e-05 UTP + 6.78765e-05 CTP + 8.75243e-05 GTP → RNA | cytosol | - | - | -
_SUCROSE_PHOSPHORYLASE_RXN | Sucrose + Phosphate → Beta-D-fructose + 1-O-phosphono-alpha-D-glucopyranose | cytosol | - | G-9706 or G-9707 | -
_3_2_1_48_RXN | Sucrose + H2O → Beta-D-fructose + D-Glucose | cytosol | - | G-43901 or AT4G09510 or HS01688 | -
_PHOSPHOKETOLASE_RXN | Phosphate + D-Xylulose 5-phosphate → H2O + Glyceraldehyde 3-phosphate + Acetyl phosphate | cytosol | - | G-9941 or G-9717 or G-9716 | -
_XYLULOKIN_RXN | D-Xylulose + ATP ⇌ PROTON + D-Xylulose 5-phosphate + ADP | cytosol | - | G-9444 or G-9446 or G-9448 or G-10036 or G-10081 or EG11075 | -
_RXN_2841 | Mma + 2 Oxidized-Amicyanins + H2O ⇌ Ammonia + Formaldehyde + 2 PROTON + 2 Reduced amicyanin | cytosol | - | G-2962 or G-2961 or G-2966 or G-2965 or G-2968 or G-2967 or G-2970 or G-2969 | -
_BM_Cell_wall | 4.864e-06 KDO(2)-lipid IV(A) with laurate → Cell_wall | cytosol | - | - | -
_KDOTRANS_RXN | CMP-3-deoxy-alpha-D-manno-octulosonic acid + 2,3,2'3'-Tetrakis(beta-hydroxymyristoyl)-D-glucosaminyl-1,6-beta-D-glucosamine 1,4'-bisphosphate ⇌ KDO-lipid IV(A) + CMP + PROTON | cytosol | - | G-11884 or G-11886 or EG10520 | -
_RXN_12195 | H2O + CTP → PROTON + Phosphate + CDP | cytosol | - | HS06064 or G-15527 | -
_CDPKIN_RXN | CDP + ATP → CTP + ADP | cytosol | - | HS04463 or HS00300 or AT4G09320 or YKL067W or EG10650 or EG10032 | -
_RXN_11832 | ATP + CMP ⇌ ADP + CDP | cytosol | - | G-180 or HS08663 or AT5G26667 or YKL024C or EG11265 | -
_H2PTEROATESYNTH_RXN | 6-hydroxymethyl-dihydropterin pyrophosphate + 4-Aminobenzoate → 4-{[(2-amino-4-oxo-3,4,7,8-tetrahydropteridin-6-yl)methyl]amino}benzoate + Diphosphate | cytosol | - | G-6819 or G-34502 or EG50011 | -
_GLUTAMINE__TRNA_LIGASE_RXN | TRNA(Gln) + L-Glutamine + ATP ⇌ L-Glutaminyl-tRNA(Gln) + Diphosphate + AMP | cytosol | - | G-10742 or EG10390 | -
_RXN0_1862 | 10-Formyltetrahydrofolate + Uridine 5''-diphospho-{beta}-4-deoxy-4-amino-L-arabinose ⇌ PROTON + 5,6,7,8-Tetrahydrofolate + Uridine 5''-diphospho-{beta}-4-deoxy-4-formamido-L-arabinose | cytosol | - | G7168 | -
_RXN_19342 | cob(II)inamide + a ⇌ [corrinoid adenosyltranferase]-cob(II)inamide | cytosol | - | G-10061 or G-11346 | -
_RXN_19338 | 2 [corrinoid adenosyltranferase]-cob(II)inamide + Flavin adenine dinucleotide reduced ⇌ 2 [corrinoid adenosyltranferase]-cob(I)inamide + Flavin adenine dinucleotide oxidized + 2 PROTON | cytosol | - | G-10061 or G-11346 | -
_RXN_19343 | 2 ATP + 2 [corrinoid adenosyltranferase]-cob(I)inamide → 2 5'-deoxy-5'-adenosylcobinamide + 2 a + 2 Inorganic triphosphate | cytosol | - | G-10061 or G-11346 | -
_RXN_16259 | (2S,3S,4R,5R,6R)-5-acetamido-6-({[({[(2R,3S,4R,5R)-5-(2,4-dioxo-3,4-dihydropyrimidin-1(2H)-yl)-3,4-dihydroxytetrahydrofuran-2-yl]methoxy}phosphinato)oxy]phosphinato}oxy)-3,4-dihydroxytetrahydro-2H-pyran-2-carboxylate ⇌ DZOGQXKQLXAPND-ALERELDYSA-N | cytosol | - | G-10027 | -
_UDPGLCNACEPIM_RXN | UDP-N-acetyl-D-glucosamine ⇌ LFTYTUAZOPRMMI-ZYQOOJPVSA-L | cytosol | - | BSU35660 or G-44666 or G-44682 or EG11451 | -
_UDPMANNACADEHYDROG_RXN | 2 Nicotinamide adenine dinucleotide + LFTYTUAZOPRMMI-ZYQOOJPVSA-L + H2O ⇌ 2 Nicotinamide adenine dinucleotide - reduced + 3 PROTON + DZOGQXKQLXAPND-XHUKORKBSA-K | cytosol | - | EG11452 | -
_UDP_N_ACETYLGLUCOSAMINE_4_EPIMERASE_RXN | UDP-N-acetyl-D-glucosamine ⇌ LFTYTUAZOPRMMI-NESSUJCYSA-L | cytosol | - | BSU38860 or G-10027 or G-10028 or HS04117 or G-10034 or G-44735 or G185E-7913 | -
_RXN_13252 | UDP-N-acetyl-D-glucosamine → UDP-2-acetamido-2,6-dideoxy-alpha-D-xylo-hex-4-ulose + H2O | cytosol | - | G-15102 or G-15121 or G-17659 or G-54972 | -
_RXN_14769 | UDP-2-acetamido-2,6-dideoxy-alpha-D-xylo-hex-4-ulose + Nicotinamide adenine dinucleotide - reduced + PROTON ⇌ CPD-15648 + Nicotinamide adenine dinucleotide | cytosol | - | G-17661 | -
_RXN_14767 | UDP-2-acetamido-2,6-dideoxy-alpha-D-xylo-hex-4-ulose + Nicotinamide adenine dinucleotide - reduced + PROTON ⇌ CPD-15647 + Nicotinamide adenine dinucleotide | cytosol | - | G-17660 or G-27203 | -
_THREODEHYD_RXN | L-Threonine + Nicotinamide adenine dinucleotide ⇌ L-2-Amino-3-oxobutanoate + Nicotinamide adenine dinucleotide - reduced + PROTON | cytosol | - | EG12293 or EG10993 | -
_THREOSPON_RXN | L-2-Amino-3-oxobutanoate + PROTON → Aminoacetone + CO2 | cytosol | - | - | -
_AMACETOXID_RXN | Aminoacetone + H2O + O2 → Methylglyoxal + Ammonia + Hydrogen peroxide | cytosol | - | EG13139 | -
_RXN0_4281 | PROTON + Methylglyoxal + Nicotinamide adenine dinucleotide phosphate - reduced ⇌ Acetol + Nicotinamide adenine dinucleotide phosphate | cytosol | - | HS01502 or AT1G54870 or AT3G04000 or AT2G24190 or AT2G37770 or AT2G37760 or EG11648 or G7564 or G7558 or G7565 or G6967 | -
_RXN_8632 | Acetol + Nicotinamide adenine dinucleotide - reduced + PROTON ⇌ (S)-Propane-1,2-diol + Nicotinamide adenine dinucleotide | cytosol | - | HS01502 or EG11904 | -
_PROPANEDIOL_DEHYDRATASE_RXN | (S)-Propane-1,2-diol → Propanal + H2O | cytosol | - | G-80415 or STM2040 or STM2041 or STM2042 | -
_RXN_13198 | Propanal + Nicotinamide adenine dinucleotide - reduced + PROTON → 1-Propanol + Nicotinamide adenine dinucleotide | cytosol | - | STM2052 or G3O-32155 | -
_L_ASPARTATE_OXID_RXN | 1-deoxy-1-(N6-lysino)-D-fructose + O2 → PROTON + Iminoaspartate + Hydrogen peroxide | cytosol | - | AT5G14760 or EG10631 | -
_ASPARTATE__TRNA_LIGASE_RXN | TRNA(Asp) + 1-deoxy-1-(N6-lysino)-D-fructose + ATP ⇌ L-Aspartyl-tRNA(Asp) + Diphosphate + AMP | cytosol | - | G-10740 or G-10741 or EG10097 | -
_ASPDECARBOX_RXN | PROTON + 1-deoxy-1-(N6-lysino)-D-fructose → Beta-Alanine + CO2 | cytosol | - | G-9457 or EG11747 | -
_ASNSYNA_RXN | ATP + 1-deoxy-1-(N6-lysino)-D-fructose + Ammonia ⇌ Diphosphate + AMP + L-Asparagine + PROTON | cytosol | - | EG10092 or EG10091 | -
_ASPARAGINE__TRNA_LIGASE_RXN | TRNA(Asn) + L-Asparagine + ATP ⇌ L-Asparaginyl-tRNA(Asn) + Diphosphate + AMP | cytosol | - | G-10743 or EG10094 | -
_RXN_7682 | Hypoxanthine + Nicotinamide adenine dinucleotide + H2O → Xanthine + Nicotinamide adenine dinucleotide - reduced + PROTON | cytosol | - | AT4G34890 or G-11600 or HS08270 or G7487 or G7486 or G7485 | -
_RXN0_901 | Xanthine + Nicotinamide adenine dinucleotide + H2O → Urate + Nicotinamide adenine dinucleotide - reduced + PROTON | cytosol | - | G-11600 or AT4G34890 or G-10707 or HS08270 or G7487 or G7486 or G7485 | -
_URATE_OXIDASE_RXN | Urate + O2 + H2O ⇌ 5-Hydroxyisourate + Hydrogen peroxide | cytosol | - | G-10284 | -
_3_5_2_17_RXN | 5-Hydroxyisourate + H2O → 5-Hydroxy-2-oxo-4-ureido-2,5-dihydro-1H-imidazole-5-carboxylate + PROTON | cytosol | - | G-10283 or AT5G58220 or G-17773 or G7058 | -
_RXN_6201 | PROTON + 5-Hydroxy-2-oxo-4-ureido-2,5-dihydro-1H-imidazole-5-carboxylate → (S)(+)-Allantoin + CO2 | cytosol | - | AT5G58220 or G-12586 | -
_ALLANTOINASE_RXN | (S)(+)-Allantoin + H2O → PROTON + Allantoate | cytosol | - | YIR027C or G-9069 or AT4G04955 or G6281 | -
_ALLANTOATE_DEIMINASE_RXN | 2 PROTON + Allantoate + H2O → (2S)-(carbamoylamino)glycine + Ammonia + CO2 | cytosol | - | AT4G20070 or G6285 | -
_URUR_RXN | (2S)-(carbamoylamino)glycine + H2O → (-)-Ureidoglycolate + Ammonia | cytosol | - | AT4G17050 or G6284 | -
_UREIDOGLYCOLATE_HYDROLASE_RXN | 2 PROTON + H2O + (-)-Ureidoglycolate → 2 Ammonia + CO2 + Glyoxylate | cytosol | - | AT5G43600 | -
_RXN_13202 | Ammonia + 2 ATP + Bicarbonate → 2 ADP + Carbamoyl phosphate + 2 PROTON + Phosphate | cytosol | - | HS00415 | -
_PROPIONYL_COA_CARBOXY_RXN | ATP + Propanoyl-CoA + Bicarbonate → PROTON + (S)-Methylmalonyl-CoA + Phosphate + ADP | cytosol | - | G-6602 or G-6601 or G-10361 or G-10360 or G-10369 or G-10368 or G-10367 or G-10474 or G-10475 or G-10476 or G-12553 or G-15070 or G-15071 or HS03736 or HS10893 | -